# Porphyrin metabolism - Limosilactobacillus fermentum IFO 3956
KEGG pathway lfe00860
Organism: Limosilactobacillus fermentum IFO 3956 (Prokaryotes > Bacteria > Bacilli > Limosilactobacillus)
Derived from the reference map by orthology, which does not show that the pathway is active here.
Class: Metabolism > Metabolism of cofactors and vitamins

Porphyrins are a group of chemical compounds with the backbone ring structure consisting of four linked pyrrole units. Metal complexes of porphyrins, as well as those of corrinoids with the one-carbon shorter ring structure, play important biological roles. They include iron-containing heme, magnesium-containing chlorophyll, nickel-containing coenzyme F430 and cobalt-containing cobamide (such as vitamin B12 coenzyme) as shown in this map.

## Reactions
  Uroporphyrinogen III => Coproporphyrinogen III. Uroporphyrinogen III <=> Coproporphyrinogen III + 4 CO2 (R03197, EC 4.1.1.37). Catalysed by uroporphyrinogen decarboxylase: LAF_0816.
  Uroporphyrinogen I => Coproporphyrinogen I. Uroporphyrinogen I <=> Coproporphyrinogen I + 4 CO2 (R04972, EC 4.1.1.37). Catalysed by uroporphyrinogen decarboxylase: LAF_0816.
